Generic genome-scale metabolic model of Homo sapiens (lalith747/se23ucab012-imat-metabolic-pipeline): Estrogen metabolism
Organism: Homo sapiens
66 reactions and 65 genes.

- 2 H+ + O2 + testosterone -> 19-hydroxytestosterone + H2O in the cytosol. cytochrome P450 (testosterone) (EC 1.14.14.1), encoded by CYP19A1. PMID 34095690.
- 19-hydroxytestosterone + 2 H+ + O2 -> 19-oxo-testosterone + 2 H2O in the cytosol. cytochrome P450 (19-hydroxytestosterone) (EC 1.14.14.1), encoded by CYP19A1. PMID 34095690.
- 19-oxo-testosterone + NADPH + O2 -> estradiol-17beta + formate + H2O + NADP+ in the cytosol. cytochrome P450 (19-oxo-testosterone) (EC 1.14.14.1), encoded by CYP19A1. PMID 34095690.
- estrone + H+ + NADPH <-> estradiol-17beta + NADP+ in the cytosol. Estradiol-17beta:NADP+ 17-oxidoreductase (EC 1.1.1.62), encoded by HSD17B6 or HSD17B2 or HSD17B1 or HSD17B7 or HSD17B12 or HSD17B11 or HSD17B8. PMID 19027824.
- estradiol-17beta + H+ + NADPH + O2 -> 2-hydroxyestradiol-17beta + H2O + NADP+ in the cytosol. unspecific monooxygenase (estradiol-17beta) (EC 1.14.14.1), encoded by CYP3A43 or CYP2D6 or CYP3A5 or CYP2C18 or CYP2E1 or CYP2J2 or CYP19A1 or CYP1B1 or CYP2C9 or CYP2C8 or CYP1A1 or CYP1A2 or CYP4B1 or CYP3A4 or CYP3A7 or CYP2C19 or CYP2S1 or CYP4F11 or CYP4Z1 or CYP4F12 or CYP2B6 or CYP2F1 or CYP2A13 or CYP2A7 or CYP2A6. PMID 9380738.
- 2-hydroxy-3-methoxy-17beta-estradiol + H+ + SAH <-> 2-hydroxyestradiol-17beta + SAM in the cytosol. catechol O-methyltransferase (2-hydroxy-3-methoxy-17beta-estradiol) (EC 2.1.1.6), encoded by COMT or LRRC51. PMID 9380738, 11559542, 9380738, 11559542, 11559542, 9380738, 9380738, 11559542.
- 2-hydroxyestradiol-17beta + SAM <-> 2-methoxyestradiol-17beta + H+ + SAH in the cytosol. catechol O-methyltransferase (2-hydroxyestradiol-17beta) (EC 2.1.1.6), encoded by COMT or LRRC51. PMID 11559542.
- 17beta-estradiol-2,3-semiquinone + 2 H2O <-> 2-hydroxyestradiol-17beta + H+ + H2O2 in the cytosol. peroxidase (17beta-estradiol-2,3-semiquinone) (EC 1.11.1.7, 1.11.1.8, 1.11.2.2), encoded by MPO or TPO or PRDX6 or EPX or LPO.
- estradiol-17beta + H+ + NADPH + O2 -> 4-hydroxy-17beta-estradiol + H2O + NADP+ in the cytosol. cytochrome P450 (estradiol-17beta) (EC 1.14.14.55), encoded by CYP3A4. PMID 1449532, 9380738, 9380738, 1449532, 1449532, 9380738, 9380738, 1449532.
- 4-hydroxy-17beta-estradiol + SAM <-> 4-methoxy-17beta-estradiol + H+ + SAH in the cytosol. catechol O-methyltransferase (4-hydroxy-17beta-estradiol) (EC 2.1.1.6), encoded by COMT or LRRC51. PMID 9380738, 11559542, 11559542, 11559542, 11559542, 9380738, 9380738, 9380738.
- 17beta-estradiol-3,4-semiquinone + 2 H2O <-> 4-hydroxy-17beta-estradiol + H2O2 in the cytosol. peroxidase (17beta-estradiol-3,4-semiquinone) (EC 1.11.1.7, 1.11.1.8, 1.11.2.2), encoded by MPO or TPO or PRDX6 or EPX or LPO.
- 4-androstene-3,17-dione + 2 H+ + O2 -> 19-hydroxyandrostenedione + H2O in the cytosol. 19-hydroxyandrostenedione,NADPH-hemoprotein reductase:oxygen 19-oxidoreductase (EC 1.14.14.1), encoded by CYP19A1. PMID 34095690.
- 19-hydroxyandrostenedione + 2 H+ + O2 -> 19-oxoandrostenedione + 2 H2O in the cytosol. cytochrome P450 (19-hydroxyandrostenedione) (EC 1.14.14.1), encoded by CYP19A1. PMID 34095690.
- 19-oxoandrostenedione + NADPH + O2 -> estrone + formate + H2O + NADP+ in the cytosol. cytochrome P450 (19-oxoandrostenedione) (EC 1.14.14.1), encoded by CYP19A1. PMID 34095690.
- estrone + PAPS -> estrone 3-sulfate + H+ + PAP in the cytosol. 3'-Phosphoadenylylsulfate:estrone 3-sulfotransferase (EC 2.8.2.4), encoded by SULT1E1 or SULT1A1 or SULT1A3.
- estrone 3-sulfate + H2O -> estrone + H+ + sulfate in the cytosol. Estrone 3-sulfate sulfohydrolase (EC 3.1.6.1, 3.1.6.2), encoded by STS. PMID 37951289.
- estrone + H+ + NADPH + O2 -> 4-hydroxyestrone + H2O + NADP+ in the cytosol. cytochrome P450 (estrone) (EC 1.14.14.55), encoded by CYP3A4. PMID 9380738, 1449532, 9380738, 9380738, 9380738, 1449532, 1449532, 1449532.
- 4-hydroxyestrone + SAM <-> 4-methoxyestrone + H+ + SAH in the cytosol. catechol O-methyltransferase (4-hydroxyestrone) (EC 2.1.1.6), encoded by COMT or LRRC51. PMID 9380738, 11559542, 11559542, 11559542, 9380738, 11559542, 9380738, 9380738.
- 4-hydroxyestrone + H+ + H2O2 <-> estrone-3,4-semiquinone + 2 H2O in the cytosol. peroxidase (4-hydroxyestrone) (EC 1.11.1.7, 1.11.1.8, 1.11.2.2), encoded by MPO or TPO or PRDX6 or EPX or LPO.
- estrone-3,4-semiquinone + O2 -> estrone-3,4-quinone + H+ + O2- in the cytosol. estrone-3,4-semiquinone to estrone-3,4-quinone conversion, no gene assigned. PMID 9380738, 9380738, 9380738.
- 4-hydroxyestrone-2-S-glutathione <-> estrone-3,4-quinone + GSH in the cytosol. glutathione transferase (4-hydroxyestrone-2-S-glutathione) (EC 2.5.1.18), encoded by MGST1 or GSTO2 or GSTP1 or MGST2 or GSTZ1 or GSTT2B or GSTM1 or GSTM5 or GSTM3 or MGST3 or GSTO1 or HPGDS or GSTM4 or GSTA4 or GSTA3 or GSTA5 or GSTK1 or GSTM2 or GSTA1 or GSTA2. PMID 9380738, 12119004, 12119004, 12119004, 9380738, 12119004, 9380738, 9380738.
- 2-hydroxyestrone-1-S-glutathione <-> estrone-2,3-quinone + GSH in the cytosol. glutathione transferase (2-hydroxyestrone-1-S-glutathione) (EC 2.5.1.18), encoded by MGST1 or GSTO2 or GSTP1 or MGST2 or GSTZ1 or GSTT2B or GSTM1 or GSTM5 or GSTM3 or MGST3 or GSTO1 or HPGDS or GSTM4 or GSTA4 or GSTA3 or GSTA5 or GSTK1 or GSTM2 or GSTA1 or GSTA2. PMID 9380738, 12119004, 12119004, 12119004, 12119004, 9380738, 9380738, 9380738.
- 2-hydroxyestrone-4-S-glutathione <-> estrone-2,3-quinone + GSH in the cytosol. glutathione transferase (2-hydroxyestrone-4-S-glutathione) (EC 2.5.1.18), encoded by MGST1 or GSTO2 or GSTP1 or MGST2 or GSTZ1 or GSTT2B or GSTM1 or GSTM5 or GSTM3 or MGST3 or GSTO1 or HPGDS or GSTM4 or GSTA4 or GSTA3 or GSTA5 or GSTK1 or GSTM2 or GSTA1 or GSTA2. PMID 9380738.
- 17beta-estradiol-3,4-quinone + GSH <-> 4-hydroxy-17beta-estradiol-2-S-glutathione in the cytosol. glutathione transferase (17beta-estradiol-3,4-quinone) (EC 2.5.1.18), encoded by MGST1 or GSTO2 or GSTP1 or MGST2 or GSTZ1 or GSTT2B or GSTM1 or GSTM5 or GSTM3 or MGST3 or GSTO1 or HPGDS or GSTM4 or GSTA4 or GSTA3 or GSTA5 or GSTK1 or GSTM2 or GSTA1 or GSTA2. PMID 12119004, 9380738, 9380738, 12119004, 9380738, 12119004, 9380738, 12119004.
- 17beta-estradiol-2,3-quinone + GSH <-> 2-hydroxy-17beta-estradiol-4-S-glutathione in the cytosol. glutathione transferase (17beta-estradiol-2,3-quinone) (EC 2.5.1.18), encoded by MGST1 or GSTO2 or GSTP1 or MGST2 or GSTZ1 or GSTT2B or GSTM1 or GSTM5 or GSTM3 or MGST3 or GSTO1 or HPGDS or GSTM4 or GSTA4 or GSTA3 or GSTA5 or GSTK1 or GSTM2 or GSTA1 or GSTA2. PMID 9705753.
- 17beta-estradiol-2,3-quinone + GSH <-> 2-hydroxy-17beta-estradiol-1-S-glutathione in the cytosol. glutathione transferase (17beta-estradiol-2,3-quinone) (EC 2.5.1.18), encoded by MGST1 or GSTO2 or GSTP1 or MGST2 or GSTZ1 or GSTT2B or GSTM1 or GSTM5 or GSTM3 or MGST3 or GSTO1 or HPGDS or GSTM4 or GSTA4 or GSTA3 or GSTA5 or GSTK1 or GSTM2 or GSTA1 or GSTA2. PMID 9380738.
- estrone + H+ + NADPH + O2 -> 16alpha-hydroxyestrone + H2O + NADP+ in the cytosol. unspecific monooxygenase (estrone) (EC 1.14.14.1), encoded by CYP3A43 or CYP2D6 or CYP3A5 or CYP2E1 or CYP2J2 or CYP19A1 or CYP1B1 or CYP2C9 or CYP2C8 or CYP1A1 or CYP1A2 or CYP4B1 or CYP2U1 or CYP3A4 or CYP3A7 or CYP2C19 or CYP2S1 or CYP4F11 or CYP4F8 or CYP2B6 or CYP2F1 or CYP2A13 or CYP2A7 or CYP2A6. PMID 12038704, 10337002.
- estrone + H+ + NADPH + O2 -> 2-hydroxyestrone + H2O + NADP+ in the cytosol. cytochrome P450 (estrone) (EC 1.14.14.55), encoded by CYP3A4. PMID 9380738, 1449532, 9380738, 1449532, 9380738, 1449532, 9380738, 1449532.
- 2-hydroxyestrone + SAM <-> 2-methoxyestrone + H+ + SAH in the cytosol. S-adenosyl-L-methionine:2-Hydroxyestrone O-methyltransferase (EC 2.1.1.6), encoded by COMT or LRRC51. PMID 11559542, 9380738, 11559542, 9380738, 9380738, 11559542, 11559542, 9380738.
- 2-hydroxy-3-methoxyestrone + H+ + SAH <-> 2-hydroxyestrone + SAM in the cytosol. catechol O-methyltransferase (2-hydroxy-3-methoxyestrone) (EC 2.1.1.6), encoded by COMT or LRRC51. PMID 9380738, 9380738, 11559542, 11559542, 9380738, 9380738, 11559542, 11559542.
- 2-hydroxyestrone + H+ + H2O2 <-> estrone-2,3-semiquinone + 2 H2O in the cytosol. peroxidase (2-hydroxyestrone) (EC 1.11.1.7, 1.11.1.8, 1.11.2.2), encoded by MPO or TPO or PRDX6 or EPX or LPO.
- estrone-2,3-semiquinone + O2 -> estrone-2,3-quinone + H+ + O2- in the cytosol. estrone-2,3-semiquinone to estrone-2,3-quinone conversion, no gene assigned. PMID 9380738, 9380738, 9380738.
- estradiol-17beta + H+ + NADPH + O2 -> 2-hydroxyestradiol-17beta + H2O + NADP+ in the endoplasmic reticulum. unspecific monooxygenase (estradiol-17beta) (EC 1.14.14.1), encoded by CYP3A43 or CYP2D6 or CYP3A5 or CYP2E1 or CYP19A1 or CYP1B1 or CYP2C9 or CYP2C8 or CYP1A1 or CYP1A2 or CYP4B1 or CYP2U1 or CYP3A4 or CYP3A7 or CYP2C19 or CYP2S1 or CYP4F11 or CYP4Z1 or CYP4F12 or CYP4F8 or CYP2B6 or CYP2F1 or CYP2A13 or CYP2A7 or CYP2A6. PMID 9380738.
- estradiol-17beta + H+ + NADPH + O2 -> 4-hydroxy-17beta-estradiol + H2O + NADP+ in the endoplasmic reticulum. cytochrome P450 (estradiol-17beta) (EC 1.14.14.55), encoded by CYP3A4. PMID 1449532, 9380738, 9380738, 1449532, 1449532, 9380738, 9380738, 1449532.
- estrone + H+ + NADPH + O2 -> 4-hydroxyestrone + H2O + NADP+ in the lysosome. cytochrome P450 (estrone) (EC 1.14.14.55), encoded by CYP3A4. PMID 9380738, 1449532, 9380738, 9380738, 9380738, 1449532, 1449532, 1449532.
- 4-hydroxyestrone + H+ + H2O2 <-> estrone-3,4-semiquinone + 2 H2O in the lysosome. peroxidase (4-hydroxyestrone) (EC 1.11.1.7, 1.11.1.8, 1.11.2.2), encoded by MPO or PRDX6 or EPX or LPO.
- estrone + H+ + NADPH + O2 -> 4-hydroxyestrone + H2O + NADP+ in the endoplasmic reticulum. cytochrome P450 (estrone) (EC 1.14.14.55), encoded by CYP3A4. PMID 9380738, 1449532, 9380738, 9380738, 9380738, 1449532, 1449532, 1449532.
- 4-hydroxyestrone + H+ + H2O2 <-> estrone-3,4-semiquinone + 2 H2O in the endoplasmic reticulum. peroxidase (4-hydroxyestrone) (EC 1.11.1.7, 1.11.1.8, 1.11.2.2), encoded by MPO or TPO or PRDX6 or EPX or LPO.
- estrone + H+ + NADPH + O2 -> 16alpha-hydroxyestrone + H2O + NADP+ in the endoplasmic reticulum. unspecific monooxygenase (estrone) (EC 1.14.14.1), encoded by CYP3A43 or CYP2D6 or CYP3A5 or CYP2C18 or CYP2E1 or CYP2J2 or CYP19A1 or CYP1B1 or CYP2C9 or CYP2C8 or CYP1A1 or CYP1A2 or CYP4B1 or CYP3A4 or CYP3A7 or CYP2C19 or CYP2S1 or CYP4F11 or CYP4Z1 or CYP2B6 or CYP2F1 or CYP2A13 or CYP2A7 or CYP2A6. PMID 12038704, 10337002.
- estrone + H+ + NADPH + O2 -> 2-hydroxyestrone + H2O + NADP+ in the lysosome. cytochrome P450 (estrone) (EC 1.14.14.55), encoded by CYP3A4. PMID 9380738, 1449532, 9380738, 1449532, 9380738, 1449532, 9380738, 1449532.
- 2-hydroxyestrone + H+ + H2O2 <-> estrone-2,3-semiquinone + 2 H2O in the lysosome. peroxidase (2-hydroxyestrone) (EC 1.11.1.7, 1.11.1.8, 1.11.2.2), encoded by MPO or TPO or PRDX6 or EPX or LPO.
- estrone + H+ + NADPH + O2 -> 2-hydroxyestrone + H2O + NADP+ in the endoplasmic reticulum. cytochrome P450 (estrone) (EC 1.14.14.55), encoded by CYP3A4. PMID 9380738, 1449532, 9380738, 1449532, 9380738, 1449532, 9380738, 1449532.
- 2-hydroxyestrone + SAM <-> 2-methoxyestrone + H+ + SAH in the endoplasmic reticulum. S-adenosyl-L-methionine:2-Hydroxyestrone O-methyltransferase (EC 2.1.1.6), encoded by COMT or LRRC51. PMID 11559542, 9380738, 11559542, 9380738, 9380738, 11559542, 11559542, 9380738.
- 2-hydroxyestrone + H+ + H2O2 <-> estrone-2,3-semiquinone + 2 H2O in the endoplasmic reticulum. peroxidase (2-hydroxyestrone) (EC 1.11.1.7, 1.11.1.8, 1.11.2.2), encoded by MPO or TPO or PRDX6 or EPX or LPO.
- 2-hydroxyestrone-1-S-glutathione <-> estrone-2,3-quinone + GSH in the mitochondria. glutathione transferase (2-hydroxyestrone-1-S-glutathione) (EC 2.5.1.18), encoded by MGST1 or GSTO2 or GSTP1 or MGST2 or GSTZ1 or GSTT2B or GSTM1 or GSTM5 or GSTM3 or MGST3 or GSTO1 or HPGDS or GSTM4 or GSTA4 or GSTA3 or GSTA5 or GSTK1 or GSTM2 or GSTA1 or GSTA2. PMID 9380738, 12119004, 12119004, 12119004, 12119004, 9380738, 9380738, 9380738.
- 2-hydroxyestrone-4-S-glutathione <-> estrone-2,3-quinone + GSH in the mitochondria. glutathione transferase (2-hydroxyestrone-4-S-glutathione) (EC 2.5.1.18), encoded by MGST1 or GSTO2 or GSTP1 or MGST2 or GSTZ1 or GSTT2B or GSTM1 or GSTM5 or GSTM3 or MGST3 or GSTO1 or HPGDS or GSTM4 or GSTA4 or GSTA3 or GSTA5 or GSTK1 or GSTM2 or GSTA1 or GSTA2. PMID 9380738.
- 4-hydroxyestrone-2-S-glutathione <-> estrone-3,4-quinone + GSH in the mitochondria. glutathione transferase (4-hydroxyestrone-2-S-glutathione) (EC 2.5.1.18), encoded by MGST1 or GSTO2 or GSTP1 or MGST2 or GSTZ1 or GSTT2B or GSTM1 or GSTM5 or GSTM3 or MGST3 or GSTO1 or HPGDS or GSTM4 or GSTA4 or GSTA3 or GSTA5 or GSTK1 or GSTM2 or GSTA1 or GSTA2. PMID 9380738, 12119004, 12119004, 12119004, 9380738, 12119004, 9380738, 9380738.
- 17beta-estradiol-3,4-quinone + GSH <-> 4-hydroxy-17beta-estradiol-2-S-glutathione in the mitochondria. glutathione transferase (17beta-estradiol-3,4-quinone) (EC 2.5.1.18), encoded by MGST1 or GSTO2 or GSTP1 or MGST2 or GSTZ1 or GSTT2B or GSTM1 or GSTM5 or GSTM3 or MGST3 or GSTO1 or HPGDS or GSTM4 or GSTA4 or GSTA3 or GSTA5 or GSTK1 or GSTM2 or GSTA1 or GSTA2. PMID 12119004, 9380738, 9380738, 12119004, 9380738, 12119004, 9380738, 12119004.
- 17beta-estradiol-2,3-quinone + GSH <-> 2-hydroxy-17beta-estradiol-4-S-glutathione in the mitochondria. glutathione transferase (17beta-estradiol-2,3-quinone) (EC 2.5.1.18), encoded by MGST1 or GSTO2 or GSTP1 or MGST2 or GSTZ1 or GSTT2B or GSTM1 or GSTM5 or GSTM3 or MGST3 or GSTO1 or HPGDS or GSTM4 or GSTA4 or GSTA3 or GSTA5 or GSTK1 or GSTM2 or GSTA1 or GSTA2. PMID 9705753.
- 17beta-estradiol-2,3-quinone + GSH <-> 2-hydroxy-17beta-estradiol-1-S-glutathione in the mitochondria. glutathione transferase (17beta-estradiol-2,3-quinone) (EC 2.5.1.18), encoded by MGST1 or GSTO2 or GSTP1 or MGST2 or GSTZ1 or GSTT2B or GSTM1 or GSTM5 or GSTM3 or MGST3 or GSTO1 or HPGDS or GSTM4 or GSTA4 or GSTA3 or GSTA5 or GSTK1 or GSTM2 or GSTA1 or GSTA2. PMID 9380738.
- 2-hydroxyestrone-1-S-glutathione <-> estrone-2,3-quinone + GSH in the endoplasmic reticulum. glutathione transferase (2-hydroxyestrone-1-S-glutathione) (EC 2.5.1.18), encoded by MGST1 or GSTO2 or GSTP1 or MGST2 or GSTZ1 or GSTT2B or GSTM1 or GSTM5 or GSTM3 or MGST3 or GSTO1 or HPGDS or GSTM4 or GSTA4 or GSTA3 or GSTA5 or GSTK1 or GSTM2 or GSTA1 or GSTA2. PMID 9380738, 12119004, 12119004, 12119004, 12119004, 9380738, 9380738, 9380738.
- 2-hydroxyestrone-4-S-glutathione <-> estrone-2,3-quinone + GSH in the endoplasmic reticulum. glutathione transferase (2-hydroxyestrone-4-S-glutathione) (EC 2.5.1.18), encoded by MGST1 or GSTO2 or GSTP1 or MGST2 or GSTZ1 or GSTT2B or GSTM1 or GSTM5 or GSTM3 or MGST3 or GSTO1 or HPGDS or GSTM4 or GSTA4 or GSTA3 or GSTA5 or GSTK1 or GSTM2 or GSTA1 or GSTA2. PMID 9380738.
- 4-hydroxyestrone-2-S-glutathione <-> estrone-3,4-quinone + GSH in the endoplasmic reticulum. glutathione transferase (4-hydroxyestrone-2-S-glutathione) (EC 2.5.1.18), encoded by MGST1 or GSTO2 or GSTP1 or MGST2 or GSTZ1 or GSTT2B or GSTM1 or GSTM5 or GSTM3 or MGST3 or GSTO1 or HPGDS or GSTM4 or GSTA4 or GSTA3 or GSTA5 or GSTK1 or GSTM2 or GSTA1 or GSTA2. PMID 9380738, 12119004, 12119004, 12119004, 9380738, 12119004, 9380738, 9380738.
- 17beta-estradiol-3,4-quinone + GSH <-> 4-hydroxy-17beta-estradiol-2-S-glutathione in the endoplasmic reticulum. glutathione transferase (17beta-estradiol-3,4-quinone) (EC 2.5.1.18), encoded by MGST1 or GSTO2 or GSTP1 or MGST2 or GSTZ1 or GSTT2B or GSTM1 or GSTM5 or GSTM3 or MGST3 or GSTO1 or HPGDS or GSTM4 or GSTA4 or GSTA3 or GSTA5 or GSTK1 or GSTM2 or GSTA1 or GSTA2. PMID 12119004, 9380738, 9380738, 12119004, 9380738, 12119004, 9380738, 12119004.
- 17beta-estradiol-2,3-quinone + GSH <-> 2-hydroxy-17beta-estradiol-4-S-glutathione in the endoplasmic reticulum. glutathione transferase (17beta-estradiol-2,3-quinone) (EC 2.5.1.18), encoded by MGST1 or GSTO2 or GSTP1 or MGST2 or GSTZ1 or GSTT2B or GSTM1 or GSTM5 or GSTM3 or MGST3 or GSTO1 or HPGDS or GSTM4 or GSTA4 or GSTA3 or GSTA5 or GSTK1 or GSTM2 or GSTA1 or GSTA2. PMID 9705753.
- 17beta-estradiol-2,3-quinone + GSH <-> 2-hydroxy-17beta-estradiol-1-S-glutathione in the endoplasmic reticulum. glutathione transferase (17beta-estradiol-2,3-quinone) (EC 2.5.1.18), encoded by MGST1 or GSTO2 or GSTP1 or MGST2 or GSTZ1 or GSTT2B or GSTM1 or GSTM5 or GSTM3 or MGST3 or GSTO1 or HPGDS or GSTM4 or GSTA4 or GSTA3 or GSTA5 or GSTK1 or GSTM2 or GSTA1 or GSTA2. PMID 9380738.
- 2-hydroxyestrone-1-S-glutathione <-> estrone-2,3-quinone + GSH in the peroxisome. glutathione transferase (2-hydroxyestrone-1-S-glutathione) (EC 2.5.1.18), encoded by MGST1 or GSTO2 or GSTP1 or MGST2 or GSTZ1 or GSTT2B or GSTM1 or GSTM5 or GSTM3 or MGST3 or GSTO1 or HPGDS or GSTM4 or GSTA4 or GSTA3 or GSTA5 or GSTK1 or GSTM2 or GSTA1 or GSTA2. PMID 9380738, 12119004, 12119004, 12119004, 12119004, 9380738, 9380738, 9380738.
- 2-hydroxyestrone-4-S-glutathione <-> estrone-2,3-quinone + GSH in the peroxisome. glutathione transferase (2-hydroxyestrone-4-S-glutathione) (EC 2.5.1.18), encoded by MGST1 or GSTO2 or GSTP1 or MGST2 or GSTZ1 or GSTT2B or GSTM1 or GSTM5 or GSTM3 or MGST3 or GSTO1 or HPGDS or GSTM4 or GSTA4 or GSTA3 or GSTA5 or GSTK1 or GSTM2 or GSTA1 or GSTA2. PMID 9380738.
- 4-hydroxyestrone-2-S-glutathione <-> estrone-3,4-quinone + GSH in the peroxisome. glutathione transferase (4-hydroxyestrone-2-S-glutathione) (EC 2.5.1.18), encoded by MGST1 or GSTO2 or GSTP1 or MGST2 or GSTZ1 or GSTT2B or GSTM1 or GSTM5 or GSTM3 or MGST3 or GSTO1 or HPGDS or GSTM4 or GSTA4 or GSTA3 or GSTA5 or GSTK1 or GSTM2 or GSTA1 or GSTA2. PMID 9380738, 12119004, 12119004, 12119004, 9380738, 12119004, 9380738, 9380738.
- 17beta-estradiol-3,4-quinone + GSH <-> 4-hydroxy-17beta-estradiol-2-S-glutathione in the peroxisome. glutathione transferase (17beta-estradiol-3,4-quinone) (EC 2.5.1.18), encoded by MGST1 or GSTO2 or GSTP1 or MGST2 or GSTZ1 or GSTT2B or GSTM1 or GSTM5 or GSTM3 or MGST3 or GSTO1 or HPGDS or GSTM4 or GSTA4 or GSTA3 or GSTA5 or GSTK1 or GSTM2 or GSTA1 or GSTA2. PMID 12119004, 9380738, 9380738, 12119004, 9380738, 12119004, 9380738, 12119004.
- 17beta-estradiol-2,3-quinone + GSH <-> 2-hydroxy-17beta-estradiol-4-S-glutathione in the peroxisome. glutathione transferase (17beta-estradiol-2,3-quinone) (EC 2.5.1.18), encoded by MGST1 or GSTO2 or GSTP1 or MGST2 or GSTZ1 or GSTT2B or GSTM1 or GSTM5 or GSTM3 or MGST3 or GSTO1 or HPGDS or GSTM4 or GSTA4 or GSTA3 or GSTA5 or GSTK1 or GSTM2 or GSTA1 or GSTA2. PMID 9705753.
- 17beta-estradiol-2,3-quinone + GSH <-> 2-hydroxy-17beta-estradiol-1-S-glutathione in the peroxisome. glutathione transferase (17beta-estradiol-2,3-quinone) (EC 2.5.1.18), encoded by MGST1 or GSTO2 or GSTP1 or MGST2 or GSTZ1 or GSTT2B or GSTM1 or GSTM5 or GSTM3 or MGST3 or GSTO1 or HPGDS or GSTM4 or GSTA4 or GSTA3 or GSTA5 or GSTK1 or GSTM2 or GSTA1 or GSTA2. PMID 9380738.
- 17beta-estradiol-3,4-semiquinone + 2 H2O <-> 4-hydroxy-17beta-estradiol + H2O2 in the lysosome. peroxidase (17beta-estradiol-3,4-semiquinone) (EC 1.11.1.7, 1.11.1.8, 1.11.2.2), encoded by MPO or PRDX6 or EPX or LPO.
- 17beta-estradiol-3,4-semiquinone + O2 -> 17beta-estradiol-3,4-quinone + O2- in the cytosol. 17beta-estradiol-3,4-semiquinone to 17beta-estradiol-3,4-quinone conversion, no gene assigned. PMID 9380738, 9380738, 9380738.
- 17beta-estradiol-2,3-semiquinone + 2 H2O <-> 2-hydroxyestradiol-17beta + H+ + H2O2 in the lysosome. peroxidase (17beta-estradiol-2,3-semiquinone) (EC 1.11.1.7, 1.11.1.8, 1.11.2.2), encoded by MPO or TPO or PRDX6 or EPX or LPO.
- 17beta-estradiol-2,3-semiquinone + O2 -> 17beta-estradiol-2,3-quinone + H+ + O2- in the cytosol. 17beta-estradiol-2,3-semiquinone to 17beta-estradiol-2,3-quinone conversion, no gene assigned. PMID 9380738, 9380738, 9380738.

Genes: CYP19A1, HSD17B6, HSD17B2, HSD17B1, HSD17B7, HSD17B12, HSD17B11, HSD17B8, SULT1E1, SULT1A1, SULT1A3, STS, CYP3A43, CYP2D6, CYP3A5, CYP2C18, CYP2E1, CYP2J2, CYP1B1, CYP2C9, CYP2C8, CYP1A1, CYP1A2, CYP4B1, CYP3A4, CYP3A7, CYP2C19, CYP2S1, CYP4F11, CYP4Z1, CYP4F12, CYP2B6, CYP2F1, CYP2A13, CYP2A7, CYP2A6, CYP2U1, CYP4F8, COMT, LRRC51, MPO, TPO, PRDX6, EPX, LPO, MGST1, GSTO2, GSTP1, MGST2, GSTZ1, GSTT2B, GSTM1, GSTM5, GSTM3, MGST3, GSTO1, HPGDS, GSTM4, GSTA4, GSTA3, GSTA5, GSTK1, GSTM2, GSTA1, GSTA2